Atrazine degradation in Limosilactobacillus reuteri
Subsystem of Lactobacillus reuteri strain 111f (Tjmoutinho/Lactobacillus), a genome-scale metabolic model of Limosilactobacillus reuteri. It holds 4 reactions and 3 genes.
The model file names no subsystems; reactions are grouped by the subsystem or pathway that their identifiers have in BiGG, VMH, KEGG or MetaCyc, so a group may be only a fragment of its pathway.

- H2O + H+ + Cyromazine ⇌ NH3 + N-Cyclopropylammeline in the cytosol. rxn04779 (EC 3.5.4.-), encoded by 1598_._334_._peg_._310.
- H2O + H+ + N-Cyclopropylammeline ⇌ NH3 + N-Cyclopropylammelide in the cytosol. rxn04780 (EC 3.5.4.-), encoded by 1598_._334_._peg_._310.
- H2O + H+ + N-Cyclopropylammelide ⇌ Cyanuric acid + Cyclopropylamine in the cytosol. rxn04781 (EC 3.5.4.-), encoded by 1598_._334_._peg_._310.
- H2O + Biuret ⇌ NH3 + Allophanate in the cytosol. biuret amidohydrolase (EC 3.5.1.84), encoded by 1598_._334_._peg_._296 or 1598_._334_._peg_._948.

Genes: 1598_._334_._peg_._310, 1598_._334_._peg_._296, 1598_._334_._peg_._948